Flagellar assembly - Sphingomonas sp. LM7
KEGG pathway splm02040
Organism: Sphingomonas sp. LM7 (Prokaryotes > Bacteria > Alphaproteobacteria > Sphingomonas)
Projected from a reference pathway through KEGG orthologs, so not all of it need apply to this organism.
Class: Cellular Processes > Cell motility

[Genes]
- BXU08_08105: flagellar hook-basal body protein FliE [K02408]
- BXU08_13750: flagellar hook-basal body complex protein FliE [K02408]
- BXU08_08175: flagellar M-ring protein FliF [K02409]
- BXU08_13745: flagellar M-ring protein FliF [K02409]
- BXU08_08165: flagellar motor switch protein FliG [K02410]
- BXU08_13740: flagellar motor switch protein FliG [K02410]
- BXU08_08170: flagellar assembly protein FliH [K02411]
- BXU08_13735: flagellar biosynthesis protein FliH [K02411]
- BXU08_08320: flagellum-specific ATP synthase FliI [K02412; EC 7.4.2.8]
- fliI (BXU08_13730): flagellum-specific ATP synthase FliI [K02412; EC 7.4.2.8]
- BXU08_13725: hypothetical protein [K02413]
- BXU08_08195: hypothetical protein [K02414]
- BXU08_08245: flagellar basal body protein FliL [K02415]
- BXU08_13715: flagellar basal body protein FliL [K02415]
- BXU08_08250: flagellar motor switch protein FliM [K02416]
- BXU08_13710: flagellar motor switch protein FliM [K02416]
- BXU08_08095: flagellar motor switch protein FliN [K02417]
- BXU08_08180: flagellar motor switch protein FliN [K02417]
- BXU08_13705: flagellar motor switch protein FliN [K02417]
- BXU08_06435: hypothetical protein [K02418]
- BXU08_08090: hypothetical protein [K02418]
- BXU08_13700: flagellar biogenesis protein [K02418]
- BXU08_08085: flagellar biosynthetic protein FliP [K02419]
- BXU08_13695: flagellar biosynthetic protein FliP [K02419]
- BXU08_08110: flagellar biosynthetic protein FliQ [K02420]
- BXU08_13690: flagellar biosynthetic protein FliQ [K02420]
- BXU08_08115: flagellar biosynthetic protein FliR [K02421]
- BXU08_13685: flagellar biosynthetic protein FliR [K02421]
- BXU08_08190: flagellar biosynthesis protein FlhA [K02400]
- BXU08_13775: flagellar biosynthesis protein FlhA [K02400]
- BXU08_08120: flagellar biosynthesis protein FlhB [K02401]
- BXU08_13680: flagellar biosynthesis protein FlhB [K02401]
- BXU08_08230: flagella basal body P-ring formation protein FlgA [K02386]
- BXU08_13795: hypothetical protein [K02386]
- BXU08_08155: flagellar biosynthesis protein FlgB [K02387]
- BXU08_13810: flagellar basal-body rod protein FlgB [K02387]
- BXU08_08100: flagellar basal body rod protein FlgC [K02388]
- BXU08_13815: flagellar basal body rod protein FlgC [K02388]
- BXU08_08200: flagellar biosynthesis protein FlgD [K02389]
- BXU08_13820: flagellar hook capping protein [K02389]
- BXU08_08300: flagellar biosynthesis protein FlgE [K02390]
- BXU08_13825: hypothetical protein [K02390]
- BXU08_08240: flagellar biosynthesis protein FlgF [K02391]
- BXU08_13830: flagellar biosynthesis protein FlgF [K02391]
- BXU08_08235: flagellar basal-body rod protein FlgG [K02392]
- BXU08_13835: flagellar basal-body rod protein FlgG [K02392]
- BXU08_08225: flagellar basal body L-ring protein [K02393]
- BXU08_13840: flagellar biosynthesis protein FlgH [K02393]
- flgI (BXU08_08135): flagellar biosynthesis protein FlgA [K02394]
- BXU08_13845: flagellar biosynthesis protein FlgI [K02394]
- BXU08_08140: flagellar biosynthesis protein FlgJ [K02395]
- BXU08_13850: rod-binding protein [K02395]
- BXU08_08295: flagellar biosynthesis protein FlgK [K02396]
- BXU08_13855: flagellar hook-associated protein FlgK [K02396]
- BXU08_08290: flagellin [K02397]
- BXU08_13860: flagellar hook-associated protein 3 [K02397]
- BXU08_08215: flagellin [K02406]
- BXU08_08220: flagellin [K02406]
- BXU08_13760: flagellin [K02406]
- BXU08_13675: hypothetical protein [K02407]
- BXU08_13670: flagellar export chaperone FliS [K02422]
- BXU08_08015: flagellar motor stator protein MotA [K02556]
- BXU08_13805: biopolymer transporter ExbB [K02556]
- BXU08_13865: flagellar motor stator protein MotA [K02556]
- BXU08_08065: flagellar motor protein MotB [K02557]
- BXU08_13790: flagellar biosynthesis anti-sigma factor FlgM [K02398]
- BXU08_05565: RNA polymerase sigma factor RpoD [K03086]
- BXU08_15695: RNA polymerase sigma-54 factor [K03092]
- BXU08_13755: sigma-54-dependent Fis family transcriptional regulator [K10943]
- BXU08_13770: RNA polymerase subunit sigma-70 [K02405]
- BXU08_13720: hypothetical protein
